Glyoxylate and dicarboxylate metabolism in Acinetobacter baumannii strain 470.3353
Subsystem of iCN718 strain model 470.3353, a genome-scale metabolic model of Acinetobacter baumannii strain 470.3353. It holds 9 reactions and 10 genes.

1. Isocitrate lyase, EC 4.1.3.1
   Isocitrate <=> Glyoxylate + Succinate  (cytosol)
   Genes: ABAYE2783

2. Malate synthase, EC 2.3.3.9
   Acetyl-CoA + Glyoxylate + H2O => CoA + H+ + L-Malate  (cytosol)
   Genes: ABAYE2053

3. Formate dehydrogenase, EC 1.2.1.2
   Formate + NAD+ => CO2 + NADH  (cytosol)
   Genes: ABAYE0850

4. Glycolaldehyde dehydrogenase, EC 1.2.1.21
   Glycolaldehyde + H2O + NAD+ => Glycolate C2H3O3 + 2 H+ + NADH  (cytosol)

5. Phosphoglycolate phosphatase, EC 3.1.3.18
   2-Phosphoglycolate + H2O => Glycolate C2H3O3 + Phosphate  (cytosol)
   Genes: ABAYE0081 or ABAYE2988 or ABAYE3373 or ABAYE3498 or ABAYE3835

6. Tartronate semialdehyde reductase, EC 1.1.1, 1.1.1.60
   2-Hydroxy-3-oxopropanoate + H+ + NADH <=> (R)-Glycerate + NAD+  (cytosol)
   Genes: ABAYE1786

7. Tartronate semialdehyde reductase (NADP)
   2-Hydroxy-3-oxopropanoate + H+ + NADPH <=> (R)-Glycerate + NADP+  (cytosol)
   Genes: ABAYE1786

8. Tartrate dehydrogenase, EC 1.1.1.93
   NAD+ + L-tartrate <=> H+ + NADH + Oxaloglycolate C4H2O6  (cytosol)
   Genes: ABAYE2964

9. Tartrate dehydrogenase, EC 1.1.1.93
   NAD+ + Meso Tartaric acid C4H4O6 <=> H+ + NADH + Oxaloglycolate C4H2O6  (cytosol)
   Genes: ABAYE2964